Pathway: Nicotinate and nicotinamide metabolism - Prochlorococcus marinus subsp. pastoris CCMP1986
KEGG pathway pmm00760
Organism: Prochlorococcus marinus subsp. pastoris CCMP1986 (Prokaryotes > Bacteria > Cyanobacteriota > Prochlorococcus)
Projected from a reference pathway through KEGG orthologs, so not all of it need apply to this organism.
Class: Metabolism > Metabolism of cofactors and vitamins

NAD biosynthesis, aspartate => quinolinate => NAD (module M00115, complete in this genome):
Step 1: L-Aspartate => Iminoaspartate. L-Aspartate + Oxygen <=> Iminoaspartate + Hydrogen peroxide (R00481, EC 1.4.3.16). Catalysed by L-aspartate oxidase: nadB (PMM0100).
Step 2: Iminoaspartate => Quinolinate. Quinolinate + 2 H2O + Orthophosphate <=> Iminoaspartate + Glycerone phosphate (R04292, EC 2.5.1.72). Catalysed by quinolinate synthase: PMM0678.
Step 3: Quinolinate => Nicotinate D-ribonucleotide. Nicotinate D-ribonucleotide + Diphosphate + CO2 <=> Quinolinate + 5-Phospho-alpha-D-ribose 1-diphosphate (R03348, EC 2.4.2.19). Catalysed by nicotinate-nucleotide pyrophosphorylase (carboxylating): nadC (PMM0188).
Step 4: Nicotinate D-ribonucleotide <=> Deamino-NAD+. ATP + Nicotinate D-ribonucleotide <=> Diphosphate + Deamino-NAD+ (R03005, EC 2.7.7.18). Catalysed by nicotinate-nucleotide adenylyltransferase: PMM1445.
Step 5: Deamino-NAD+ => NAD+. ATP + Deamino-NAD+ + L-Glutamine + H2O <=> AMP + Diphosphate + NAD+ + L-Glutamate (R00257, EC 6.3.5.1). Catalysed by NAD+ synthase (glutamine-hydrolysing): PMM1446.

Further reactions:
Nicotinate D-ribonucleotide => Nicotinate D-ribonucleoside. Nicotinate D-ribonucleotide + H2O <=> Nicotinate D-ribonucleoside + Orthophosphate (R03346, EC 3.1.3.5). Catalysed by 5'/3'-nucleotidase: surE (PMM1271).
Nicotinamide D-ribonucleotide <=> NAD+. ATP + Nicotinamide D-ribonucleotide <=> Diphosphate + NAD+ (R00137, EC 2.7.7.18). Catalysed by nicotinate-nucleotide adenylyltransferase: PMM1445.
NAD+ => NADP+. ATP + NAD+ <=> ADP + NADP+ (R00104, EC 2.7.1.23). Catalysed by NAD+ kinase: PMM0156, PMM1269.
NAD+ <=> NADP+. NADPH + NAD+ + H+ <=> NADP+ + NADH + H+ (R13176, EC 7.1.1.1). Catalysed by proton-translocating NAD(P)+ transhydrogenase subunit alpha: pntA-2 (PMM1146), pntA-1 (PMM1147); proton-translocating NAD(P)+ transhydrogenase subunit beta: pntB (PMM1145).
Nicotinamide D-ribonucleotide => Nicotinamide-beta-riboside. Nicotinamide D-ribonucleotide + H2O <=> Nicotinamide-beta-riboside + Orthophosphate (R02323, EC 3.1.3.5). Catalysed by 5'/3'-nucleotidase: surE.

Modules complete in this genome:
NAD biosynthesis, aspartate => quinolinate => NAD (M00115)
